BV (cumbof/muODE): partial TCA cycle (obligate autotrophs)
Organism: an organism or community that the file does not name
27 reactions and 6 genes.

1. (S)-Malate:oxygen oxidoreductase (rxn00264_c0), EC 1.1.5.4
   L-Malate + O2 -> Oxaloacetate + H2O2  (cytosol)
   KEGG R00360; MetaNetX MNXR101715

2. acetyl-CoA:oxaloacetate C-acetyltransferase (thioester-hydrolysing) (rxn00256_c0), EC 2.3.3.3, 2.3.3.16, 2.3.3.1
   H2O + Acetyl-CoA + Oxaloacetate -> H+ + CoA + Citrate  (cytosol)
   Genes: CP000139_1_1987
   KEGG R00351; MetaNetX MNXR96920

3. citrate hydroxymutase (rxn00973_c0), EC 4.2.1.3
   Citrate <-> Isocitrate  (cytosol)
   Genes: CP000139_1_1985
   KEGG R01324; MetaNetX MNXR95384

4. Isocitrate:NADP+ oxidoreductase (decarboxylating) (rxn00198_c0), EC 1.1.1.42
   NADP + Isocitrate -> CO2 + NADPH + 2-Oxoglutarate  (cytosol)
   Genes: CP000139_1_1986
   KEGG R00267; MetaNetX MNXR100781

5. Isocitrate:NADP+ oxidoreductase (decarboxylating) (rxn01387_c0), EC 1.1.1.42
   NADP + Isocitrate <-> H+ + NADPH + Oxalosuccinate  (cytosol)
   Genes: CP000139_1_1986
   KEGG R01899; MetaNetX MNXR105340

6. oxalosuccinate carboxy-lyase (2-oxoglutarate-forming) (rxn00199_c0), EC 1.1.1.42
   H+ + Oxalosuccinate -> CO2 + 2-Oxoglutarate  (cytosol)
   Genes: CP000139_1_1986
   KEGG R00268; MetaNetX MNXR105305

7. Isocitrate:NADP+ oxidoreductase (rxn15278_c0), EC 1.1.1.42
   NADP + D-threo-Isocitric acid <-> H+ + NADPH + Oxalosuccinate  (cytosol)
   Genes: CP000139_1_1986

8. Isocitrate:NADP+ oxidoreductase (rxn15279_c0), EC 1.1.1.42
   NADP + D-erythro-Isocitric acid <-> H+ + NADPH + Oxalosuccinate  (cytosol)
   Genes: CP000139_1_1986

9. isocitrate hydro-lyase (cis-aconitate-forming) (rxn01388_c0), EC 4.2.1.3
   Isocitrate <-> H2O + cis-Aconitate  (cytosol)
   Genes: CP000139_1_1985
   KEGG R01900; MetaNetX MNXR95387

10. citrate hydro-lyase (cis-aconitate-forming) (rxn00974_c0), EC 4.2.1.3
   Citrate <-> H2O + cis-Aconitate  (cytosol)
   Genes: CP000139_1_1985
   KEGG R01325; MetaNetX MNXR95386

11. isocitrate hydro-lyase (cis-aconitate-forming) (rxn15280_c0), EC 4.2.1.3
   D-threo-Isocitric acid <-> H2O + cis-Aconitate  (cytosol)
   Genes: CP000139_1_1985

12. isocitrate hydro-lyase (cis-aconitate-forming) (rxn15281_c0), EC 4.2.1.3
   D-erythro-Isocitric acid <-> H2O + cis-Aconitate  (cytosol)
   Genes: CP000139_1_1985

13. citrate hydroxymutase (rxn15171_c0), EC 4.2.1.3
   Citrate <-> D-threo-Isocitric acid  (cytosol)
   Genes: CP000139_1_1985

14. Isocitrate:NADP+ oxidoreductase (decarboxylating) (rxn15022_c0), EC 1.1.1.42
   NADP + D-threo-Isocitric acid -> CO2 + NADPH + 2-Oxoglutarate  (cytosol)
   Genes: CP000139_1_1986

15. citrate hydroxymutase (rxn15172_c0), EC 4.2.1.3
   Citrate <-> D-erythro-Isocitric acid  (cytosol)
   Genes: CP000139_1_1985

16. Isocitrate:NADP+ oxidoreductase (decarboxylating) (rxn15023_c0), EC 1.1.1.42
   NADP + D-erythro-Isocitric acid -> CO2 + NADPH + 2-Oxoglutarate  (cytosol)
   Genes: CP000139_1_1986

17. (S)-malate hydro-lyase (fumarate-forming) (rxn00799_c0), EC 4.2.1.2
   L-Malate <-> H2O + Fumarate  (cytosol)
   Genes: CP000139_1_1887 or CP000139_1_3908
   KEGG R01082; MetaNetX MNXR99705

18. fumarate reductase (rxn08527_c0), EC 1.3.5.1
   Fumarate + Menaquinol 8 -> Succinate + Menaquinone 8  (cytosol)
   Genes: CP000139_1_1130

19. fumarate reductase complex (i.e. FRD, involved in anaerobic respiration, repressed in aerobic respiration) (rxn09272_c0), EC 1.3.5.1
   Succinate + Ubiquinone-8 -> Fumarate + Ubiquinol-8  (cytosol)
   Genes: CP000139_1_1130

20. fumarate reductase (rxn08528_c0), EC 1.3.5.1
   Fumarate + 2-Demethylmenaquinol 8 -> Succinate + 2-Demethylmenaquinone 8  (cytosol)
   Genes: CP000139_1_1130

21. Succinic dehydrogenase (rxn09417_c0), EC 1.3.5.1
   Succinate + Ubiquinone-6 -> Fumarate + Ubiquinol-6  (cytosol)
   Genes: CP000139_1_1130

22. fumarate reductase (rxn10619_c0), EC 1.3.5.1
   Fumarate + Menaquinol6 -> Succinate + Menaquinone6  (cytosol)
   Genes: CP000139_1_1130

23. succinate dehydrogenase (menaquinol 7:0 proton) (rxn13706_c0), EC 1.3.5.1
   Fumarate [cytosol] + mql7 [extracellular space] <-> Succinate [cytosol] + Menaquinone 7 [extracellular space]
   Genes: CP000139_1_1130

24. MDH4 (rxn10985_c0), EC 1.1.5.4
   L-Malate + Menaquinone6 -> Oxaloacetate + Menaquinol6  (cytosol)

25. succinate dehydrogenase (methylmenaquinol 7: 0proton) (rxn13707_c0), EC 1.3.5.1
   Fumarate [cytosol] + methymenaquinol 7 [extracellular space] -> Succinate [cytosol] + methylmenaquinone 7 [extracellular space]
   Genes: CP000139_1_1130

26. Malate dehydrogenase (menaquinone 8 as acceptor) (rxn08901_c0), EC 1.1.5.4
   L-Malate + Menaquinone 8 -> Oxaloacetate + Menaquinol 8  (cytosol)

27. FAD-dependent malate dehydrogenase (rxn08900_c0), EC 1.1.5.4
   L-Malate + Ubiquinone-8 -> Oxaloacetate + Ubiquinol-8  (cytosol)